Porphyrin and chlorophyll metabolism in Limosilactobacillus reuteri
Subsystem of Lactobacillus reuteri strain 105o (Tjmoutinho/Lactobacillus), a genome-scale metabolic model of Limosilactobacillus reuteri. It holds 15 reactions and 3 genes.
The model file names no subsystems; reactions are grouped by the subsystem or pathway that their identifiers have in BiGG, VMH, KEGG or MetaCyc, so a group may be only a fragment of its pathway.

1. L-Glutamate:tRNA(Glu) ligase (AMP-forming) (rxn06937_c), EC 6.1.1.17, 6.1.1.24
   ATP + L-Glutamate + tRNA-Glu => PPi + AMP + H+ + L-Glutamyl-tRNA-Glu  (cytosol)
   Genes: 1598_._337_._peg_._925

2. protoheme ferro-lyase (protoporphyrin-forming) (rxn00224_c), EC 4.99.1.1
   Protoporphyrin + Fe2+ <=> Heme + 2 H+  (cytosol)
   Genes: 1598_._337_._peg_._1394

3. Nicotinate-nucleotide:dimethylbenzimidazole phospho-D-ribosyltransferase (rxn02897_c), EC 2.4.2.21
   Nicotinate ribonucleotide + Dimethylbenzimidazole => H+ + Niacin + alpha-Ribazole 5'-phosphate  (cytosol)

4. alpha-ribazole 5-phosphate phosphatase (rxn03150_c), EC 3.1.3.73
   H2O + alpha-Ribazole 5'-phosphate => Phosphate + alpha-Ribazole  (cytosol)

5. Adenosylcobalamin 5'-phosphate synthase (rxn03538_c), EC 2.7.8.26
   alpha-Ribazole + Adenosylcobinamide-GDP => H+ + GMP + Calomide  (cytosol)

6. ATP:cobinamide Cobeta-adenosyltransferase (rxn05029_c), EC 2.5.1.17
   ATP + H+ + Cobinamide => Triphosphate + Adenosyl cobinamide  (cytosol)

7. Adenosyl cobinamide kinase (rxn03536_c), EC 2.7.1.156
   ATP + Adenosyl cobinamide <=> ADP + H+ + Adenosyl cobinamide phosphate  (cytosol)
   Genes: 1598_._337_._peg_._1226

8. rxn04413 (rxn04413_c), EC 2.7.1.156
   GTP + Adenosyl cobinamide <=> GDP + H+ + Adenosyl cobinamide phosphate  (cytosol)
   Genes: 1598_._337_._peg_._1226

9. Adenosyl cobinamide phosphate guanyltransferase (rxn03537_c), EC 2.7.7.62
   GTP + Adenosyl cobinamide phosphate => PPi + H+ + Adenosylcobinamide-GDP  (cytosol)

10. Protoporphyrinogen-IX:oxygen oxidoreductase (rxn02304_c), EC 1.3.3.4
   6 H2O + 2 Protoporphyrin => 3 O2 + 2 ProtoporphyrinogenIX  (cytosol)

11. Coproporphyrinogen:oxygen oxidoreductase(decarboxylating) (rxn02303_c), EC 1.3.3.3
   2 H2O + 2 CO2 + ProtoporphyrinogenIX => O2 + 2 H+ + CoproporphyrinogenIII  (cytosol)

12. Uroporphyrinogen-III carboxy-lyase (rxn02288_c), EC 4.1.1.37
   4 CO2 + CoproporphyrinogenIII => 4 H+ + UroporphyrinogenIII  (cytosol)

13. S-Adenosyl-L-methionine:uroporphyrin-III C-methyltransferase (rxn02287_c), EC 2.1.1.107
   2 S-Adenosyl-L-methionine + UroporphyrinogenIII => 2 S-Adenosyl-homocysteine + H+ + Precorrin 2  (cytosol)

14. S-Adenosyl-L-methionine:uroporphyrin-III C-methyltransferase (rxn02774_c), EC 1.3.1.76
   NAD + Precorrin 2 => NADH + 2 H+ + Sirohydrochlorin  (cytosol)

15. S-Adenosyl-L-methionine:uroporphyrin-III C-methyltransferase (rxn02056_c), EC 4.99.1.4
   Sirohydrochlorin + Fe2+ => 2 H+ + Siroheme  (cytosol)

Genes: 1598_._337_._peg_._925, 1598_._337_._peg_._1226, 1598_._337_._peg_._1394